Porphyrin and chlorophyll metabolism in Microcystis aeruginosa PCC 7941
Subsystem of Microcystis_aeruginosa_PCC_7941_net_KBase_model (jackmeersman/ComputationalBiologyResearch), a genome-scale metabolic model of Microcystis aeruginosa PCC 7941. It holds 52 reactions and 48 genes.
The model file names no subsystems; reactions are grouped by the subsystem or pathway that their identifiers have in BiGG, VMH, KEGG or MetaCyc, so a group may be only a fragment of its pathway.

reaction | equation | compartment | EC | gene rule | PMID
Uroporphyrinogen I carboxy-lyase | 4 H+ + UroporphyrinogenI <-> 4 CO2 + CoproporphyrinogenI | cytosol_0 | 4.1.1.37 | kb|g.26112.CDS.1421 | -
S-Adenosyl-L-methionine:precorrin-4 C20-methyltransferase | S-Adenosyl-L-methionine + Precorrin 2 <-> S-Adenosyl-homocysteine + H+ + Precorrin 3A | cytosol_0 | 2.1.1.130 | kb|g.26112.CDS.728 | -
cobalt-precorrin-4 methyltransferase | S-Adenosyl-L-methionine + Cobalt-precorrin 4 <-> S-Adenosyl-homocysteine + H+ + Cobalt-precorrin 5 | cytosol_0 | 2.1.1.133 | kb|g.26112.CDS.1553 | -
S Adenosyl L methionine 1 precorrin 6Y C5 15 methyltransferase C 12 decarboxylating | 2 S-Adenosyl-L-methionine + Precorrin 6B <-> CO2 + 2 S-Adenosyl-homocysteine + 2 H+ + Precorrin 8 | cytosol_0 | 2.1.1.132 | ((kb|g.26112.CDS.919)) or ((kb|g.26112.CDS.919)) | -
S-adenosyl-L-methionine:precorrin-4 C11 methyltransferase | S-Adenosyl-L-methionine + Precorrin 4 <-> S-Adenosyl-homocysteine + H+ + Precorrin 5 | cytosol_0 | 2.1.1.133 | kb|g.26112.CDS.1553 | -
S adenosyl L methionine cobalt precorrin 5B C1 methyltransferase | S-Adenosyl-L-methionine + Cobalt-precorrin 5B <-> S-Adenosyl-homocysteine + H+ + Cobalt-precorrin 6 | cytosol_0 | 2.1.1.195 | kb|g.26112.CDS.2693 | -
S-Adenosyl-L-methionine:precorrin-3B C17-methyltransferase | S-Adenosyl-L-methionine + Precorrin 3B <-> S-Adenosyl-homocysteine + 2 H+ + Precorrin 4 | cytosol_0 | 2.1.1.131 | kb|g.26112.CDS.1130 or kb|g.26112.CDS.1859 | -
precorrin-3B C17-methyltransferase | S-Adenosyl-L-methionine + Cobalt-precorrin 3 <-> S-Adenosyl-homocysteine + Cobalt-precorrin 4 | cytosol_0 | 2.1.1.131 | kb|g.26112.CDS.1130 or kb|g.26112.CDS.1859 | -
S adenosyl L methionine precorrin 7 C15 methyltransferase C 12 decarboxylating | S-Adenosyl-L-methionine + Cobalt-precorrin 7 <-> CO2 + S-Adenosyl-homocysteine + Cobalt-precorrin 8 | cytosol_0 | 2.1.1.196 | kb|g.26112.CDS.919 | -
rxn07588 | S-Adenosyl-L-methionine + Cobalt-precorrin 6B <-> S-Adenosyl-homocysteine + H+ + Cobalt-precorrin 7 | cytosol_0 | 2.1.1.-, 2.1.1.132 | kb|g.26112.CDS.919 | -
S adenosyl L methionine magnesium protoporphyrin IX O methyltransferase | S-Adenosyl-L-methionine + Mg-protoporphyrin IX <-> S-Adenosyl-homocysteine + Mg-Protoporphyrin IX 13-monomethyl ester | cytosol_0 | 2.1.1.11 | kb|g.26112.CDS.638 | -
magnesium protoporphyrin IX 13 monomethyl ester NADPH oxygen oxidoreductase hydroxylating | NADPH + O2 + H+ + Mg-Protoporphyrin IX 13-monomethyl ester <-> H2O + NADP + 13(1)-Hydroxy-Mg-protoporphyrin IX 13-monomethyl ester | cytosol_0 | 1.14.13.81 | kb|g.26112.CDS.1678 or kb|g.26112.CDS.4593 | -
magnesium protoporphyrin IX 13 monomethyl ester NADPH oxygen oxidoreductase hydroxylating | NADPH + O2 + H+ + 13(1)-Hydroxy-Mg-protoporphyrin IX 13-monomethyl ester <-> 2 H2O + NADP + 13(1)-Oxo-Mg-protoporphyrin IX 13-monomethyl ester | cytosol_0 | 1.14.13.81 | kb|g.26112.CDS.4593 or kb|g.26112.CDS.1678 | -
magnesium protoporphyrin IX 13 monomethyl ester NADPH oxygen oxidoreductase hydroxylating | NADPH + O2 + 13(1)-Oxo-Mg-protoporphyrin IX 13-monomethyl ester <-> 2 H2O + NADP + Divinylprotochlorophyllide | cytosol_0 | 1.14.13.81 | kb|g.26112.CDS.4593 or kb|g.26112.CDS.1678 | -
chlorophyllide-a:NADP+ 7,8-oxidoreductase | NADP + Divinyl chlorophyllide a <-> NADPH + H+ + Divinylprotochlorophyllide | cytosol_0 | 1.3.1.33 | kb|g.26112.CDS.2505 | -
precorrin-8X methylmutase | 2 H+ + Cobalt-precorrin 8 <-> Cobyrinate | cytosol_0 | 5.4.1.2, 5.4.99.60 | ((kb|g.26112.CDS.572)) or ((kb|g.26112.CDS.1975)) | -
cobyrinate L glutamine amido ligase ADP forming | 2 H2O + 2 ATP + 2 L-Glutamine + Cobyrinate <-> 2 ADP + 2 Phosphate + 2 L-Glutamate + 2 H+ + Cob(II)yrinate diamide | cytosol_0 | 6.3.5.11 | kb|g.26112.CDS.4197 or kb|g.26112.CDS.4313 or kb|g.26112.CDS.2826 | -
L-Glutamate:tRNA(Glu) ligase (AMP-forming) | ATP + L-Glutamate + tRNA-Glu -> PPi + AMP + H+ + L-Glutamyl-tRNA-Glu | cytosol_0 | 6.1.1.17, 6.1.1.24 | kb|g.26112.CDS.1524 | -
L glutamate semialdehyde NADP oxidoreductaseL glutamyl tRNAGlu forming | NADPH + H+ + L-Glutamyl-tRNA-Glu <-> NADP + L-Glutamate1-semialdehyde + tRNA-Glu | cytosol_0 | 1.2.1.70 | kb|g.26112.CDS.4786 | -
(S)-4-Amino-5-oxopentanoate 4,5-aminomutase | 5-Aminolevulinate <-> L-Glutamate1-semialdehyde | cytosol_0 | 5.4.3.8 | kb|g.26112.CDS.1023 | -
adenosylcobyric acid synthase (glutamine-hydrolysing) | 4 H2O + 4 ATP + 4 L-Glutamine + Adenosyl cobyrinate diamide <-> 4 ADP + 4 Phosphate + 4 L-Glutamate + 4 H+ + Adenosylcobyric acid | cytosol_0 | 6.3.5.10 | kb|g.26112.CDS.7 | -
adenosylcobyric acid:(R)-1-aminopropan-2-yl phosphate ligase | ATP + (R)-1-Aminopropan-2-yl phosphate + Adenosylcobyric acid <-> ADP + Phosphate + H+ + Adenosyl cobinamide phosphate | cytosol_0 | 6.3.1.10 | kb|g.26112.CDS.3764 | -
Adenosyl cobinamide kinase | ATP + Adenosyl cobinamide <-> ADP + H+ + Adenosyl cobinamide phosphate | cytosol_0 | 2.7.1.156 | kb|g.26112.CDS.4226 | -
Adenosyl cobinamide phosphate guanyltransferase | GTP + Adenosyl cobinamide phosphate <-> PPi + H+ + Adenosylcobinamide-GDP | cytosol_0 | 2.7.7.62 | kb|g.26112.CDS.4226 | -
Adenosylcobalamin 5'-phosphate synthase | alpha-Ribazole + Adenosylcobinamide-GDP <-> H+ + GMP + Calomide | cytosol_0 | 2.7.8.26 | kb|g.26112.CDS.3267 | -
rxn04413 | GTP + Adenosyl cobinamide <-> GDP + H+ + Adenosyl cobinamide phosphate | cytosol_0 | 2.7.1.156 | kb|g.26112.CDS.4226 | -
adenosylcobyric acid:(R)-1-aminopropan-2-ol ligase (ADP-forming) | ATP + 1-Aminopropan-2-ol + Adenosylcobyric acid <-> ADP + Phosphate + H+ + Adenosyl cobinamide | cytosol_0 | 6.3.1.10 | kb|g.26112.CDS.3764 | -
ATP:cobinamide Cobeta-adenosyltransferase | ATP + H+ + Cobinamide <-> Triphosphate + Adenosyl cobinamide | cytosol_0 | 2.5.1.17 | kb|g.26112.CDS.3921 | -
ATP:cob(I)yrinic acid-a,c-diamide Cobeta-adenosyltransferase | ATP + H+ + Cob(I)yrinate diamide <-> Triphosphate + Adenosyl cobyrinate diamide | cytosol_0 | 2.5.1.17 | kb|g.26112.CDS.3921 | -
precorrin-6A reductase | NADPH + H+ + Cobalt-precorrin 6 <-> NADP + Cobalt-precorrin 6B | cytosol_0 | 1.3.1.54 | kb|g.26112.CDS.2380 | -
Precorrin 8X 11,12-methylmutase | 3 H+ + Precorrin 8 <-> Hydrogenobyrinate | cytosol_0 | 5.4.1.2, 5.4.99.61 | ((kb|g.26112.CDS.572)) or ((kb|g.26112.CDS.1975)) | -
cobalt precorrin 5A acylhydrolase | H2O + Cobalt-precorrin 5 <-> Acetaldehyde + Cobalt-precorrin 5B | cytosol_0 | 3.7.1.12 | kb|g.26112.CDS.1859 or kb|g.26112.CDS.1130 | -
5 aminolevulinate hydro lyase adding 5 aminolevulinate and cyclizing porphobilinogen forming | 2 5-Aminolevulinate -> 2 H2O + H+ + Porphobilinogen | cytosol_0 | 4.2.1.24 | kb|g.26112.CDS.3995 or kb|g.26112.CDS.1960 | -
porphobilinogen 4 2 carboxyethyl 3 carboxymethylpyrrol 2 ylmethyltransferase hydrolysing | H2O + 4 Porphobilinogen -> 4 NH3 + Hydroxymethylbilane | cytosol_0 | 2.5.1.61, 4.3.1.8 | kb|g.26112.CDS.3456 | -
Hydroxymethylbilane hydro-lyase(cyclizing) | Hydroxymethylbilane <-> H2O + UroporphyrinogenIII | cytosol_0 | 4.2.1.75 | kb|g.26112.CDS.435 | -
Uroporphyrinogen-III carboxy-lyase | 4 H+ + UroporphyrinogenIII <-> 4 CO2 + CoproporphyrinogenIII | cytosol_0 | 4.1.1.37 | kb|g.26112.CDS.1421 | -
Coproporphyrinogen:oxygen oxidoreductase(decarboxylating) | O2 + 2 H+ + CoproporphyrinogenIII <-> 2 H2O + 2 CO2 + ProtoporphyrinogenIX | cytosol_0 | 1.3.3.3 | ((kb|g.26112.CDS.3642)) or ((kb|g.26112.CDS.3904)) | -
Protoporphyrinogen-IX:oxygen oxidoreductase | 3 O2 + 2 ProtoporphyrinogenIX -> 2 Protoporphyrin + 6 H2O | cytosol_0 | 1.3.3.4 | unknown gene | -
Magnesium protoporphyrin IX chelatase | H2O + ATP + Mg + Protoporphyrin <-> ADP + Phosphate + 3 H+ + Mg-protoporphyrin IX | cytosol_0 | 6.6.1.1 | ((kb|g.26112.CDS.3003)) or ((kb|g.26112.CDS.4174 or kb|g.26112.CDS.2955)) or ((kb|g.26112.CDS.1265)) | -
protoheme ferro lyase protoporphyrin forming | Protoporphyrin + Fe2+ <-> Heme + 2 H+ | cytosol_0 | 4.99.1.1 | kb|g.26112.CDS.3614 or kb|g.26112.CDS.2797 | -
protoheme IX farnesyltransferase | H2O + Heme + Farnesyldiphosphate <-> PPi + H+ + hemeO | cytosol_0 | 2.5.1.- | kb|g.26112.CDS.3748 | -
L-threonine-O-3-phosphate carboxy-lyase | H+ + L-Threonine phosphate -> CO2 + (R)-1-Aminopropan-2-yl phosphate | cytosol_0 | 4.1.1.81 | kb|g.26112.CDS.3310 | -
Fe(II):oxygen oxidoreductase | O2 + 4 H+ + 4 Fe2+ <-> 2 H2O + 4 fe3 | cytosol_0 | 1.16.3.1 | kb|g.26112.CDS.445 | -
Nicotinate nucleotide dimethylbenzimidazole phospho D ribosyltransferase | Nicotinate ribonucleotide + Dimethylbenzimidazole <-> H+ + Niacin + alpha-Ribazole 5'-phosphate | cytosol_0 | 2.4.2.21 | kb|g.26112.CDS.415 | -
alpha-ribazole 5-phosphate phosphatase | H2O + alpha-Ribazole 5'-phosphate -> Phosphate + alpha-Ribazole | cytosol_0 | 3.1.3.73 | kb|g.26112.CDS.3786 or kb|g.26112.CDS.3663 | -
precorrin-6Y:NADP+ oxidoreductase | NADP + Precorrin 6B <-> NADPH + H+ + Precorrin 6A | cytosol_0 | 1.3.1.54 | kb|g.26112.CDS.2380 | -
S-Adenosyl-L-methionine:uroporphyrin-III C-methyltransferase | Precorrin 2 + NAD -> Sirohydrochlorin + 2 H+ + NADH | cytosol_0 | 1.3.1.76 | unknown gene | -
sirohydrochlorin cobalt-lyase | Co2+ + Sirohydrochlorin <-> 2 H+ + Cobalt-precorrin 2 | cytosol_0 | 4.99.1.3 | kb|g.26112.CDS.4273 | -
S-Adenosyl-L-methionine:uroporphyrin-III C-methyltransferase | Sirohydrochlorin + Fe2+ -> 2 H+ + Siroheme | cytosol_0 | 4.99.1.4 | unknown gene | -
ATP dependent ferredoxin protochlorophyllide a 7 8 oxidoreductase | H2O + ATP + H+ + Protochlorophyllide <-> ADP + Phosphate + Chlorophyllide | cytosol_0 | 1.18.-.-, 1.3.7.7 | ((kb|g.26112.CDS.855)) or ((kb|g.26112.CDS.1803)) or ((kb|g.26112.CDS.749)) | -
chlorophyllide-a:phytyl-diphosphate phytyltransferase | H+ + Chlorophyllide + Phytyl diphosphate <-> PPi + Chlorophyll a | cytosol_0 | 2.5.1.62 | kb|g.26112.CDS.1910 | -
Chlorophyllide-a:NADP+ 7,8-oxidoreductase | NADP + Chlorophyllide <-> NADPH + H+ + Protochlorophyllide | cytosol_0 | 1.3.1.33 | kb|g.26112.CDS.2505 | -